AGORA2 Enterococcus faecalis RC73: Cell wall biosynthesis
Organism: Enterococcus faecalis RC73
64 reactions and 27 genes.

1. CDP-glycerol polyglycerophosphate glycerophosphotransferase
   N-Acetyl-beta-D-mannosaminyl-1,4-N-acetyl-D- glucosaminyldiphosphoundecaprenol + 45 CDPglycerol <-> 45 CMP + 45 H+ + Prenol-45n teichoic acid  (cytosol)
   Genes: unknown gene and UOE_RS16840

2. D-alanine-polyphosphoribitol ligase
   45 D-alanine + 45 ATP + Prenol-45n teichoic acid -> 45 AMP + 45 H2O + 45 Diphosphate + Prenol-45n teichoic acid-alanine substituted  (cytosol)
   Genes: UOE_RS18875 and UOE_RS18880 and UOE_RS18885 and UOE_RS18870

3. Teichoic acid D-alanine substituted export
   Peptidoglycan polymer (n-1 subunits) + Prenol-45n teichoic acid-alanine substituted <-> glycerol teichoic acid (n=45), linked, D-ala substituted + Undecaprenyl phosphate  (cytosol)
   Genes: UOE_RS16915 and UOE_RS16910

4. UDP-N-acetylglucosamine:undecaprenylphosphate N-acetylglucosamine -1-phosphate transferase, EC 2.7.8.33
   UDP-N-acetyl-alpha-D-glucosamine(2-) + Undecaprenyl phosphate -> UMP + Undecaprenyl diphospho N-acetyl-glucosamine  (cytosol)
   Genes: UOE_RS16970

5. Minor teichoic acid synthesis (n=30)
   H2O + 30 UDP-N-acetyl-D-galactosamine(2-) + 30 UDPglucose <-> minor teichoic acid (acetylgalactosamine glucose phosphate, n=30) + 30 UDP + 30 UMP  (cytosol)

6. phospho-N-acetylmuramoyl-pentapeptide-transferase (gamma-glutamate), EC 2.7.8.13
   UDP-N-acetylmuramoyl-L-alanyl-gamma-D-glutamyl-L-lysyl-D-alanyl-D-alanine + Undecaprenyl phosphate -> Undecaprenyl-diphospho-N-acetylmuramoyl-L-alanyl-gamma-D-glutamyl-L-lysyl-D-alanyl-D-alanine + UMP  (cytosol)
   Genes: UOE_RS11520

7. UDP-N-acetylglucosamine-N-acetylmuramyl-(pentapeptide)pyrophosphoryl-undecaprenol N-acetylglucosamine transferase, EC 2.4.1.227
   Undecaprenyl-diphospho-N-acetylmuramoyl-L-alanyl-gamma-D-glutamyl-L-lysyl-D-alanyl-D-alanine + UDP-N-acetyl-alpha-D-glucosamine(2-) -> H+ + Undecaprenyl-diphospho-N-acetylmuramoyl-(N-acetylglucosamine)-L-alanyl-gamma-D-glutamyl-L-lysyl-D-alanyl-D-alanine + UDP  (cytosol)
   Genes: UOE_RS11530

8. glutamine synthetase (uaaGgla), EC 6.3.1.2
   ATP + Ammonium + Undecaprenyl-diphospho-N-acetylmuramoyl-(N-acetylglucosamine)-L-alanyl-gamma-D-glutamyl-L-lysyl-D-alanyl-D-alanine -> ADP + H+ + phosphate + Undecaprenyl-diphospho-N-acetylmuramoyl-(N-acetylglucosamine)-L-alanyl-D-isoglutaminyl-L-lysyl-D-alanyl-D-alanine  (cytosol)
   Genes: UOE_RS16795

9. phospho-N-acetylmuramoyl-pentapeptide-transferase (meso-2,6-diaminopimelate), EC 2.7.8.13
   Undecaprenyl phosphate + UDP-N-acetylmuramoyl-L-alanyl-D-glutamyl-meso-2,6-diaminopimeloyl-D-alanyl-D-alanine -> Undecaprenyl-diphospho-N-acetylmuramoyl-L-alanyl-D-glutamyl-meso-2,6-diaminopimeloyl-D-alanyl-D-alanine + UMP  (cytosol)
   Genes: UOE_RS11520

10. UDP-N-acetylglucosamine-N-acetylmuramyl-(pentapeptide)pyrophosphoryl-undecaprenol N-acetylglucosamine transferase, EC 2.4.1.227
   UDP-N-acetyl-alpha-D-glucosamine(2-) + Undecaprenyl-diphospho-N-acetylmuramoyl-L-alanyl-D-glutamyl-meso-2,6-diaminopimeloyl-D-alanyl-D-alanine -> H+ + Undecaprenyl-diphospho-N-acetylmuramoyl-(N-acetylglucosamine)-L-ala-D-glu-meso-2,6-diaminopimeloyl-D-ala-D-ala + UDP  (cytosol)
   Genes: UOE_RS11530

11. glutamine synthetase (uaagmda), EC 6.3.1.2
   ATP + Ammonium + Undecaprenyl-diphospho-N-acetylmuramoyl-(N-acetylglucosamine)-L-ala-D-glu-meso-2,6-diaminopimeloyl-D-ala-D-ala -> ADP + H+ + phosphate + Undecaprenyl-diphospho-N-acetylmuramoyl-(N-acetylglucosamine)-L-alanyl-D-glutaminyl-meso-2,6-diaminopimeloyl-D-alanyl-D-alanine  (cytosol)
   Genes: UOE_RS16795

12. Peptidoglycan subunit synthesis
   Peptidoglycan polymer (n-1 subunits) + H+ + Undecaprenyl-diphospho-N-acetylmuramoyl-(N-acetylglucosamine)-L-ala-D-glu-meso-2,6-diaminopimeloyl-D-ala-D-ala -> Peptidoglycan polymer (n subunits) + CO2 + Undecaprenyl diphosphate  (cytosol)
   Genes: UOE_RS12700 or UOE_RS09930 or UOE_RS15295

13. undecaprenyl-diphosphatase, EC 3.6.1.27
   H2O + Undecaprenyl diphosphate -> H+ + phosphate + Undecaprenyl phosphate  (cytosol)
   Genes: UOE_RS17640

14. Teichoic acid glucose substituted export
   Peptidoglycan polymer (n-1 subunits) + Prenol-45n teichoic acid-glucose substituted <-> glycerol teichoic acid (n=45), linked, glucose substituted + Undecaprenyl phosphate  (cytosol)
   Genes: UOE_RS16915 and UOE_RS16910

15. Teichoic acid unsubstituted export
   Peptidoglycan polymer (n-1 subunits) + Prenol-45n teichoic acid <-> glycerol teichoic acid (n=45), linked, unsubstituted + Undecaprenyl phosphate  (cytosol)
   Genes: UOE_RS16915 and UOE_RS16910

16. Polyglycerol-phosphate alpha-glucosyltransferase
   Prenol-45n teichoic acid + 45 UDPglucose <-> 45 H+ + Prenol-45n teichoic acid-glucose substituted + 45 UDP  (cytosol)

17. Ethanolamine ammonia-lyase, EC 4.3.1.7
   Ethanolamine -> Acetaldehyde + Ammonium  (cytosol)
   Genes: UOE_RS14770 or UOE_RS14765

18. glucosamine-1-phosphate N-acetyltransferase, EC 2.3.1.157
   Acetyl-CoA + D-Glucosamine 1-phosphate -> N-Acetyl-D-glucosamine 1-phosphate + CoA + H+  (cytosol)
   Genes: 1158678.3.114_5_4.peg

19. glutamine synthetase (uaaAgld), EC 6.3.1.2
   ATP + Ammonium + Undecaprenyl-diphospho-N-acetylmuramoyl-(N-acetylglucosamine)-L-alanyl-D-glutamyl-L-lysyl-D-alanyl-D-alanine -> ADP + H+ + phosphate + Undecaprenyl-diphospho-N-acetylmuramoyl-(N-acetylglucosamine)-L-alanyl-D-glutaminyl-L-lysyl-D-alanyl-D-alanine  (cytosol)
   Genes: UOE_RS16795

20. Hexadecanoyl(palmitoyl)-glycerol-3-phosphate O-acyltransferase
   Glycerol 3-phosphate + fa6coa,Iso-C16:0 CoA Isohexadecanoyl-CoA <-> 1-hexadecanoyl-sn-glycerol 3-phosphate + CoA  (cytosol)
   Genes: UOE_RS05605 and unknown gene

21. isoheptadecanoyl-UDP-glucosyltransferase (monoglucosyl)
   1,2-Diisoheptadecanoyl-sn-glycerol + UDPglucose <-> H+ + Monoglucosyl-1,2 diisoheptadecanoylglycerol + UDP  (cytosol)

22. isoheptadecanoyl-UDP-glucosyltransferase (diglucosyl)
   Monoglucosyl-1,2 diisoheptadecanoylglycerol + UDPglucose <-> Diglucosyl-1,2 diisoheptadecanoylglycerol + H+ + UDP  (cytosol)

23. isoheptadecanoyl-lipoteichoic acid synthesis (n=24), linked, unsubstituted, EC 2.7.8.12
   24 CDPglycerol + Diglucosyl-1,2 diisoheptadecanoylglycerol <-> 24 CMP + 24 H+ + Isoheptadecanoyllipoteichoic acid (n=24), linked, unsubstituted  (cytosol)
   Genes: UOE_RS16840

24. Isoheptadecanoyl-lipoteichoic acid synthesis n=24 linked glucose substituted
   Isoheptadecanoyllipoteichoic acid (n=24), linked, unsubstituted + 24 UDPglucose <-> 24 H+ + Isoheptadecanoyllipoteichoic acid (n=24), linked, glucose substituted + 24 UDP  (cytosol)

25. Isoheptadecanoyl-lipoteichoic acid synthesis n=24 unlinked D-alanine substituted
   24 D-alanine + 24 ATP + Isoheptadecanoyllipoteichoic acid (n=24), linked, unsubstituted -> 24 AMP + 24 H2O + Isoheptadecanoyllipoteichoic acid (n=24), linked, D-alanine substituted + 24 Diphosphate  (cytosol)
   Genes: UOE_RS18870

26. isoheptadecanoyl-lipoteichoic acid synthesis (n=24), linked, N-acetylglucosamine substituted, EC 2.7.8.-
   Isoheptadecanoyllipoteichoic acid (n=24), linked, unsubstituted + 24 UDP-N-acetyl-alpha-D-glucosamine(2-) <-> 24 H+ + Isoheptadecanoyllipoteichoic acid (n=24), linked, N-acetyl-D-glucosamine + 24 UDP  (cytosol)
   Genes: UOE_RS16970

27. phosphoglucosamine mutase, EC 5.4.2.10
   D-Glucosamine 1-phosphate <-> D-Glucosamine 6-phosphate  (cytosol)
   Genes: 1158678.3.1963_3.peg or 1158678.3.2123_3.peg or 1158678.3.625_3.peg

28. Stearoyl-glycerol-3-phosphate O-acyltransferase
   Glycerol 3-phosphate + Stearoyl-CoA (n-C18:0CoA) -> 1-octadecanoyl-sn-glycerol 3-phosphate + CoA  (cytosol)
   Genes: UOE_RS05605 and unknown gene

29. Stearoyl-UDP-glucosyltransferase monoglucosyl
   1,2-Diacyl-sn-glycerol (dioctadecanoyl, n-C18:0) + UDPglucose -> H+ + Monoglucosyl-1,2 distearoylglycerol + UDP  (cytosol)

30. Stearoyl-UDP-glucosyltransferase diglucosyl
   Monoglucosyl-1,2 distearoylglycerol + UDPglucose -> Diglucosyl-1,2 distearoylglycerol + H+ + UDP  (cytosol)

31. stearoyl-lipoteichoic acid synthesis (n=24), linked, unsubstituted, EC 2.7.8.12
   24 CDPglycerol + Diglucosyl-1,2 distearoylglycerol <-> 24 CMP + 24 H+ + Stearoyllipoteichoic acid (n=24), linked, unsubstituted  (cytosol)
   Genes: UOE_RS16840

32. Stearoyl-lipoteichoic acsd synthesis n=24 linked glucose substituted
   Stearoyllipoteichoic acid (n=24), linked, unsubstituted + 24 UDPglucose <-> 24 H+ + Stearoyllipoteichoic acid (n=24), linked, glucose substituted + 24 UDP  (cytosol)

33. Stearoyl-lipoteichoic acid synthesis n=24 unlinked D-alanine substituted
   24 D-alanine + 24 ATP + Stearoyllipoteichoic acid (n=24), linked, unsubstituted -> 24 AMP + 24 H2O + 24 Diphosphate + Stearoyllipoteichoic acid (n=24), linked, D-alanine substituted  (cytosol)
   Genes: UOE_RS18870

34. stearoyl-lipoteichoic acid synthesis (n=24), linked, N-acetylglucosamine substituted, EC 2.7.8.-
   Stearoyllipoteichoic acid (n=24), linked, unsubstituted + 24 UDP-N-acetyl-alpha-D-glucosamine(2-) <-> 24 H+ + Stearoyllipoteichoic acid (n=24), linked, N-acetyl-D-glucosamine + 24 UDP  (cytosol)
   Genes: UOE_RS16970

35. Tetradecanoyl-CoA(myristoyl)-glycerol-3-phosphate O-acyltransferase
   Glycerol 3-phosphate + Tetradecanoyl-CoA (n-C14:0CoA) <-> 1-tetradecanoyl-sn-glycerol 3-phosphate + CoA  (cytosol)
   Genes: UOE_RS05605 and unknown gene

36. DTDP-4-Dehydrorhamnose 3, 5-Epimerase, EC 5.1.3.13
   dTDP-4-dehydro-6-deoxy-alpha-D-glucose(2-) -> dTDP-4-dehydro-6-deoxy-L-mannose(2-)  (cytosol)
   Genes: UOE_RS16945

37. myristoyl-lipoteichoic acid synthesis (n=24), linked, unsubstituted, EC 2.7.8.12
   24 CDPglycerol + Diglucosyl-1,2 dimyristoylglycerol <-> 24 CMP + 24 H+ + Myristoyllipoteichoic acid (n=24), linked, unsubstituted  (cytosol)
   Genes: UOE_RS16840

38. Myristoyl-lipoteichoic acid synthesis n=24 unlinked D-alanine substituted
   24 D-alanine + 24 ATP + Myristoyllipoteichoic acid (n=24), linked, unsubstituted -> 24 AMP + 24 H2O + Myristoyllipoteichoic acid (n=24), linked, D-alanine substituted + 24 Diphosphate  (cytosol)
   Genes: UOE_RS18870

39. myristoyl-lipoteichoic acid synthesis (n=24), linked, N-acetylglucosamine substituted, EC 2.7.8.-
   Myristoyllipoteichoic acid (n=24), linked, unsubstituted + 24 UDP-N-acetyl-alpha-D-glucosamine(2-) <-> 24 H+ + Myristoyllipoteichoic acid (n=24), linked, N-acetyl-D-glucosamine + 24 UDP  (cytosol)
   Genes: UOE_RS16970

40. palmitoyl-lipoteichoic acid synthesis (n=24), linked, unsubstituted, EC 2.7.8.12
   24 CDPglycerol + Diglucosyl-1,2 dipalmitoylglycerol <-> 24 CMP + 24 H+ + Palmitoyllipoteichoic acid (n=24), linked, unsubstituted  (cytosol)
   Genes: UOE_RS16840

41. Palmitoyl-lipoteichoic acid synthesis n=24 unlinked D-alanine substituted
   24 D-alanine + 24 ATP + Palmitoyllipoteichoic acid (n=24), linked, unsubstituted -> 24 AMP + 24 H2O + Palmitoyllipoteichoic acid (n=24), linked, D-alanine substituted + 24 Diphosphate  (cytosol)
   Genes: UOE_RS18870

42. palmitoyl-lipoteichoic acid synthesis (n=24), linked, N-acetylglucosamine substituted, EC 2.7.8.-
   Palmitoyllipoteichoic acid (n=24), linked, unsubstituted + 24 UDP-N-acetyl-alpha-D-glucosamine(2-) <-> 24 H+ + Palmitoyllipoteichoic acid (n=24), linked, N-acetyl-D-glucosamine + 24 UDP  (cytosol)
   Genes: UOE_RS16970

43. anteisopentadecanoyl-lipoteichoic acid synthesis (n=24), linked, unsubstituted, EC 2.7.8.12
   24 CDPglycerol + Diglucosyl-1,2 dianteisopentadecanoylglycerol <-> Anteisopentadecanoyllipoteichoic acid (n=24), linked, unsubstituted + 24 CMP + 24 H+  (cytosol)
   Genes: UOE_RS16840

44. Anteisopentadecanoyl-lipoteichoic acid synthesis n=24 unlinked D-alanine substituted
   Anteisopentadecanoyllipoteichoic acid (n=24), linked, unsubstituted + 24 D-alanine + 24 ATP -> Anteisopentadecanoyllipoteichoic acid (n=24), linked, D-alanine substituted + 24 AMP + 24 H2O + 24 Diphosphate  (cytosol)
   Genes: UOE_RS18870

45. anteisopentadecanoyl-lipoteichoic acid synthesis (n=24), linked, N-acetylglucosamine substituted, EC 2.7.8.-
   Anteisopentadecanoyllipoteichoic acid (n=24), linked, unsubstituted + 24 UDP-N-acetyl-alpha-D-glucosamine(2-) <-> Anteisopentadecanoyllipoteichoic acid (n=24), linked, N-acetyl-D-glucosamine + 24 H+ + 24 UDP  (cytosol)
   Genes: UOE_RS16970

46. anteisoheptadecanoyl-lipoteichoic acid synthesis (n=24), linked, unsubstituted, EC 2.7.8.12
   24 CDPglycerol + Diglucosyl-1,2 dianteisoheptadecanoylglycerol <-> Anteisoheptadecanoyllipoteichoic acid (n=24), linked, unsubstituted + 24 CMP + 24 H+  (cytosol)
   Genes: UOE_RS16840

47. Anteisoheptadecanoyl-lipoteichoic acid synthesis n=24 linked glucose substituted
   Anteisoheptadecanoyllipoteichoic acid (n=24), linked, unsubstituted + 24 UDPglucose <-> Anteisoheptadecanoyllipoteichoic acid (n=24), linked, glucose substituted + 24 H+ + 24 UDP  (cytosol)

48. Anteisoheptadecanoyl-lipoteichoic acid synthesis n=24 unlinked D-alanine substituted
   Anteisoheptadecanoyllipoteichoic acid (n=24), linked, unsubstituted + 24 D-alanine + 24 ATP -> Anteisoheptadecanoyllipoteichoic acid (n=24), linked, D-alanine substituted + 24 AMP + 24 H2O + 24 Diphosphate  (cytosol)
   Genes: UOE_RS18870

49. anteisoheptadecanoyl-lipoteichoic acid synthesis (n=24), linked, N-acetylglucosamine substituted, EC 2.7.8.-
   Anteisoheptadecanoyllipoteichoic acid (n=24), linked, unsubstituted + 24 UDP-N-acetyl-alpha-D-glucosamine(2-) <-> Anteisoheptadecanoyllipoteichoic acid (n=24), linked, N-acetyl-D-glucosamine + 24 H+ + 24 UDP  (cytosol)
   Genes: UOE_RS16970

50. isotetradecanoyl-lipoteichoic acid synthesis (n=24), linked, unsubstituted, EC 2.7.8.12
   24 CDPglycerol + Diglucosyl-1,2 diisotetradecanoylglycerol <-> 24 CMP + 24 H+ + Isotetradecanoyllipoteichoic acid (n=24), linked, unsubstituted  (cytosol)
   Genes: UOE_RS16840

51. Isotetradecanoyl-lipoteichoic acid synthesis n=24 unlinked D-alanine substituted
   24 D-alanine + 24 ATP + Isotetradecanoyllipoteichoic acid (n=24), linked, unsubstituted -> 24 AMP + 24 H2O + Isotetradecanoyllipoteichoic acid (n=24), linked, D-alanine substituted + 24 Diphosphate  (cytosol)
   Genes: UOE_RS18870

52. isotetradecanoyl-lipoteichoic acid synthesis (n=24), linked, N-acetylglucosamine substituted, EC 2.7.8.-
   Isotetradecanoyllipoteichoic acid (n=24), linked, unsubstituted + 24 UDP-N-acetyl-alpha-D-glucosamine(2-) <-> 24 H+ + Isotetradecanoyllipoteichoic acid (n=24), linked, N-acetyl-D-glucosamine + 24 UDP  (cytosol)
   Genes: UOE_RS16970

53. isopentadecanoyl-lipoteichoic acid synthesis (n=24), linked, unsubstituted, EC 2.7.8.12
   24 CDPglycerol + Diglucosyl-1,2 diisopentadecanoylglycerol <-> 24 CMP + 24 H+ + Isopentadecanoyllipoteichoic acid (n=24), linked, unsubstituted  (cytosol)
   Genes: UOE_RS16840

54. Isopentadecanoyl-lipoteichoic acid synthesis n=24 unlinked D-alanine substituted
   24 D-alanine + 24 ATP + Isopentadecanoyllipoteichoic acid (n=24), linked, unsubstituted -> 24 AMP + 24 H2O + Isopentadecanoyllipoteichoic acid (n=24), linked, D-alanine substituted + 24 Diphosphate  (cytosol)
   Genes: UOE_RS18870

55. isopentadecanoyl-lipoteichoic acid synthesis (n=24), linked, N-acetylglucosamine substituted, EC 2.7.8.-
   Isopentadecanoyllipoteichoic acid (n=24), linked, unsubstituted + 24 UDP-N-acetyl-alpha-D-glucosamine(2-) <-> 24 H+ + Isopentadecanoyllipoteichoic acid (n=24), linked, N-acetyl-D-glucosamine + 24 UDP  (cytosol)
   Genes: UOE_RS16970

56. isohexadecanoyl-lipoteichoic acid synthesis (n=24), linked, unsubstituted, EC 2.7.8.12
   24 CDPglycerol + Diglucosyl-1,2 diisohexadecanoylglycerol <-> 24 CMP + 24 H+ + Isohexadecanoyllipoteichoic acid (n=24), linked, unsubstituted  (cytosol)
   Genes: UOE_RS16840

57. Isohexadecanoyl-lipoteichoic acid synthesis n=24 unlinked D-alanine substituted
   24 D-alanine + 24 ATP + Isohexadecanoyllipoteichoic acid (n=24), linked, unsubstituted -> 24 AMP + 24 H2O + Isohexadecanoyllipoteichoic acid (n=24), linked, D-alanine substituted + 24 Diphosphate  (cytosol)
   Genes: UOE_RS18870

58. isohexadecanoyl-lipoteichoic acid synthesis (n=24), linked, N-acetylglucosamine substituted, EC 2.7.8.-
   Isohexadecanoyllipoteichoic acid (n=24), linked, unsubstituted + 24 UDP-N-acetyl-alpha-D-glucosamine(2-) <-> 24 H+ + Isohexadecanoyllipoteichoic acid (n=24), linked, N-acetyl-D-glucosamine + 24 UDP  (cytosol)
   Genes: UOE_RS16970

59. UDP-N-acetylenolpyruvoylglucosamine reductase, EC 1.1.1.158
   H+ + NADPH + UDP-N-acetyl-3-O-(1-carboxyvinyl)-D-glucosamine -> NADP+ + UDP-N-acetylmuramate  (cytosol)
   Genes: UOE_RS18810

60. UDP-N-acetylmuramoyl-L-alanine synthetase, EC 6.3.2.8
   L-alanine + ATP + UDP-N-acetylmuramate -> ADP + H+ + phosphate + UDP-N-acetylmuramoyl-L-alanine  (cytosol)
   Genes: UOE_RS15880

61. UDP-N-acetylmuramoyl-L-alanyl-D-glutamate synthetase, EC 6.3.2.9
   ATP + D-Glutamate + UDP-N-acetylmuramoyl-L-alanine -> ADP + H+ + phosphate + UDP-N-acetylmuramoyl-L-alanyl-D-glutamate  (cytosol)
   Genes: UOE_RS11525

62. UDP-N-acetylmuramoyl-L-alanyl-D-glutamyl-meso-2,6-diaminopimelate synthetase, EC 6.3.2.13
   meso-2,6-Diaminoheptanedioate + ATP + UDP-N-acetylmuramoyl-L-alanyl-D-glutamate -> ADP + H+ + phosphate + UDP-N-acetylmuramoyl-L-alanyl-D-gamma-glutamyl-meso-2,6-diaminopimelate  (cytosol)

63. UDP-N-acetylmuramoyl-L-alanyl-D-glutamyl-meso-2,6-diaminopimeloyl-D-alanyl-D-alanine synthetase, EC 6.3.2.15
   D-Alanyl-D-alanine + ATP + UDP-N-acetylmuramoyl-L-alanyl-D-gamma-glutamyl-meso-2,6-diaminopimelate -> ADP + H+ + phosphate + UDP-N-acetylmuramoyl-L-alanyl-D-glutamyl-meso-2,6-diaminopimeloyl-D-alanyl-D-alanine  (cytosol)

64. Undecaprenyl diphosphate synthase, EC 2.5.1.31
   Farnesyl diphosphate + 8 Isopentenyl diphosphate -> 8 Diphosphate + Undecaprenyl diphosphate  (cytosol)
   Genes: UOE_RS17860